GCA_029023785.1 (dienerlab/2026_strain_course): bile acids deconjugation
Organism: an organism or community that the file does not name
6 reactions and 3 genes.

- H2O + Taurocholate => Taurine + Cholate in the extracellular space. Taurocholate amidohydrolase (EC 3.5.1.74), encoded by CP118955_1_826 or CP118955_1_865.
- H2O + Glycochenodeoxycholate => Glycine + Chenodiol in the extracellular space. Glycochenodeoxycholate amidohydrolase (EC 3.5.1.24), encoded by CP118955_1_826 or CP118955_1_865 or CP118955_1_903.
- H2O + Taurochenodeoxycholate => Taurine + Chenodiol in the extracellular space. chenodeoxycholoyltaurine amidohydrolase (EC 3.5.1.74), encoded by CP118955_1_826 or CP118955_1_865.
- H2O + Glycodeoxycholate <=> Glycine + Deoxycholate in the cytosol. Glycodeoxycholate amidohydrolase (EC 3.5.1.24), encoded by CP118955_1_826 or CP118955_1_865 or CP118955_1_903.
- H2O + Taurodeoxycholate <=> Deoxycholate + Taurine in the cytosol. Taurodeoxycholate amidohydrolase (EC 3.5.1.24), encoded by CP118955_1_826 or CP118955_1_865.
- H2O + Glycocholate => Cholate + Glycine in the extracellular space. Glycocholate amidohydrolase (EC 3.5.1.24), encoded by CP118955_1_826 or CP118955_1_865 or CP118955_1_903.